filtered-Reactions.tbl (DriesClose/Validation-PaRMMoSaHN): CMP phosphorylation
Organism: an organism or community that the file does not name
14 reactions and 3 genes.

1. ATP:2'-deoxy-5-hydroxymethylcytidine-5'-diphosphate phosphotransferase (rxn00107_c0), EC 2.7.4.6
   ATP + 2'-Deoxy-5-hydroxymethylcytidine-5'-diphosphate <-> ADP + 2'-Deoxy-5-hydroxymethylcytidine-5'-triphosphate  (cytosol)
   Genes: OCPOBL_24870

2. ATP:UDP phosphotransferase (rxn00117_c0), EC 2.7.4.6
   ATP + UDP <-> ADP + UTP  (cytosol)
   Genes: OCPOBL_24870

3. ATP:GDP phosphotransferase (rxn00237_c0), EC 2.7.4.6
   ATP + GDP <-> ADP + GTP  (cytosol)
   Genes: OCPOBL_24870

4. ATP:nucleoside-diphosphate phosphotransferase (rxn00238_c0), EC 2.7.4.6
   ATP + NDP <-> ADP + NTP  (cytosol)
   Genes: OCPOBL_24870

5. ATP:CMP phosphotransferase (rxn00364_c0), EC 2.7.4.22, 2.7.4.14, 2.7.4.5
   H+ + ATP + CMP -> ADP + CDP  (cytosol)
   Genes: OCPOBL_04485 or OCPOBL_06185

6. ATP:CDP phosphotransferase (rxn00409_c0), EC 2.7.4.6
   ATP + CDP <-> ADP + CTP  (cytosol)
   Genes: OCPOBL_24870

7. ATP:IDP phosphotransferase (rxn00515_c0), EC 2.7.4.6
   ATP + IDP <-> ADP + ITP  (cytosol)
   Genes: OCPOBL_24870

8. ATP:dADP phosphotransferase (rxn00839_c0), EC 2.7.4.6
   ATP + dADP <-> ADP + dATP  (cytosol)
   Genes: OCPOBL_24870

9. ATP:dCMP phosphotransferase (rxn01219_c0), EC 2.7.4.22, 2.7.4.14, 2.7.4.5
   H+ + ATP + dCMP <-> ADP + dCDP  (cytosol)
   Genes: OCPOBL_04485 or OCPOBL_06185

10. ATP:dCDP phosphotransferase (rxn01673_c0), EC 2.7.4.6
   ATP + dCDP <-> ADP + dCTP  (cytosol)
   Genes: OCPOBL_24870

11. ATP:dGDP phosphotransferase (rxn01353_c0), EC 2.7.4.6
   ATP + dGDP <-> ADP + dGTP  (cytosol)
   Genes: OCPOBL_24870

12. ATP:dTDP phosphotransferase (rxn01512_c0), EC 2.7.4.6
   ATP + dTDP <-> ADP + TTP  (cytosol)
   Genes: OCPOBL_24870

13. ATP:dUDP phosphotransferase (rxn01678_c0), EC 2.7.4.6
   ATP + dUDP <-> ADP + dUTP  (cytosol)
   Genes: OCPOBL_24870

14. ATP:dIDP phosphotransferase (rxn02517_c0), EC 2.7.4.6
   ATP + dIDP <-> ADP + dITP  (cytosol)
   Genes: OCPOBL_24870